Phenylalanine, tyrosine and tryptophan biosynthesis in Dechloromonas agitata
Subsystem of 73030.0 (lanl/friendlyNets), a genome-scale metabolic model of Dechloromonas agitata. It holds 19 reactions and 17 genes.
The model file names no subsystems; reactions are grouped by the subsystem or pathway that their identifiers have in BiGG, VMH, KEGG or MetaCyc, so a group may be only a fragment of its pathway.

- Shikimate + ATP → 3-phosphoshikimate + ADP + H+ in the cytosol. ATP:shikimate 3-phosphotransferase (EC 2.7.1.71), encoded by MBF1163679.1.
- Phosphoenolpyruvate + 3-phosphoshikimate ⇌ Phosphate + 5-O--1-Carboxyvinyl-3-phosphoshikimate in the cytosol. Phosphoenolpyruvate:3-phosphoshikimate 5-O-(1-carboxyvinyl)-transferase (EC 2.5.1.19), encoded by MBF1165878.1.
- 5-O--1-Carboxyvinyl-3-phosphoshikimate → Phosphate + Chorismate in the cytosol. 5-O-(1-Carboxyvinyl)-3-phosphoshikimate phosphate-lyase (chorismate-forming) (EC 4.2.3.5), encoded by MBF1164024.1.
- Chorismate + L-Glutamine → Anthranilate + Pyruvate + L-Glutamate + H+ in the cytosol. Chorismate pyruvate-lyase (amino-accepting) (EC 4.1.3.27), encoded by MBF1165447.1 and MBF1165152.1.
- Anthranilate + PRPP → PPi + H+ + N-5-phosphoribosyl-anthranilate in the cytosol. N-(5-Phospho-D-ribosyl)anthranilate:pyrophosphate phosphoribosyl-transferase (EC 2.4.2.18), encoded by MBF1165151.1.
- N-5-phosphoribosyl-anthranilate ⇌ 1-(2-carboxyphenylamino)-1-deoxyribulose 5-phosphate in the cytosol. N-(5-Phospho-beta-D-ribosyl)anthranilate ketol-isomerase (EC 5.3.1.24), encoded by MBF1164035.1.
- H+ + 1-(2-carboxyphenylamino)-1-deoxyribulose 5-phosphate → H2O + CO2 + Indoleglycerol phosphate in the cytosol. 1-(2-Carboxyphenylamino)-1-deoxy-D-ribulose-5-phosphate carboxy-lyase(cyclizing) (EC 4.1.1.48), encoded by MBF1165150.1.
- Indoleglycerol phosphate ⇌ Glyceraldehyde3-phosphate + indol in the cytosol. (1S,2R)-1-C-(indol-3-yl)glycerol 3-phosphate D-glyceraldehyde-3-phosphate-lyase (EC 4.1.2.8, 4.2.1.20), encoded by (MBF1164036.1 or MBF1166054.1) and (MBF1164591.1 or MBF1166055.1).
- L-Serine + indol → L-Tryptophan + H2O in the cytosol. L-serine hydro-lyase (adding indole; L-tryptophan-forming) (EC 4.2.1.122, 4.2.1.20), encoded by (MBF1164036.1 or MBF1166054.1) and (MBF1164591.1 or MBF1166055.1).
- Chorismate → Prephenate in the cytosol. Chorismate pyruvatemutase (EC 5.4.99.5), encoded by MBF1165876.1 or MBF1165876.1.
- Prephenate + NAD → p-hydroxyphenylpyruvate + NADH + CO2 in the cytosol. Prephenate:NAD+ oxidoreductase(decarboxylating) (EC 1.3.1.12), encoded by MBF1165878.1.
- NADP + Prephenate → NADPH + CO2 + p-hydroxyphenylpyruvate in the cytosol. Prephenate:NADP+ oxidoreductase(decarboxylating) (EC 1.3.1.13), encoded by MBF1165878.1.
- H+ + Prephenate → Phenylpyruvate + H2O + CO2 in the cytosol. prephenate hydro-lyase (decarboxylating; phenylpyruvate-forming) (EC 4.2.1.51, 4.2.1.91), encoded by MBF1165876.1 or MBF1165876.1.
- NH3 + Chorismate → H2O + Pyruvate + H+ + Anthranilate in the cytosol. chorismate pyruvate-lyase (amino-accepting; anthranilate-forming) (EC 4.1.3.27), encoded by MBF1165447.1 and MBF1165152.1.
- NADP + Shikimate ⇌ 3-Dehydroshikimate + NADPH + H+ in the cytosol. Shikimate:NADP+ 3-oxidoreductase (EC 1.1.1.25, 1.1.1.282), encoded by MBF1164844.1.
- H2O + Phosphoenolpyruvate + D-Erythrose4-phosphate → Phosphate + DAHP in the cytosol. Phosphoenolpyruvate:D-erythrose-4-phosphate C-(1-carboxyvinyl)transferase (phosphate hydrolysing, 2-carboxy-2-oxoethyl-forming) (EC 2.5.1.54, 4.1.2.15), encoded by MBF1165289.1.
- DAHP → 5-Dehydroquinate + Phosphate in the cytosol. 2-Dehydro-3-deoxy-D-arabino-heptonate 7-phosphate phosphate-lyase (cyclyzing) (EC 4.2.3.4), encoded by MBF1163678.1.
- 5-Dehydroquinate → H2O + 3-Dehydroshikimate in the cytosol. 3-Dehydroquinate hydro-lyase (EC 4.2.1.10), encoded by MBF1164480.1.
- Pretyrosine + NAD → NADH + CO2 + L-Tyrosine in the cytosol. L-arogenate:NAD+ oxidoreductase (EC 1.3.1.43, 1.3.1.79), encoded by MBF1165878.1.